Cardiolipin Biosynthesis CL(11:0/14:0/17:0/i-18:0) (SMP0184021, PW185713)

Organism: Homo sapiens
Category: Metabolite Pathway / Metabolic

Description:
Cardiolipin (CL) is an important component of the inner mitochondrial membrane where it constitutes about 20% of the total lipid composition. It is essential for the optimal function of numerous enzymes that are involved in mitochondrial energy metabolism (Wikipedia). Cardiolipin biosynthesis occurs mainly in the mitochondria, but there also exists an alternative synthesis route for CDP-diacylglycerol that takes place in the endoplasmic reticulum. This second route may supplement this pathway. All membrane-localized enzymes are coloured dark green in the image. First, dihydroxyacetone phosphate (or glycerone phosphate) from glycolysis is used by the cytosolic enzyme glycerol-3-phosphate dehydrogenase [NAD(+)] to synthesize sn-glycerol 3-phosphate. Second, the mitochondrial outer membrane enzyme glycerol-3-phosphate acyltransferase esterifies an acyl-group to the sn-1 position of sn-glycerol 3-phosphate to form 1-acyl-sn-glycerol 3-phosphate (lysophosphatidic acid or LPA). Third, the enzyme 1-acyl-sn-glycerol-3-phosphate acyltransferase converts LPA into phosphatidic acid (PA or 1,2-diacyl-sn-glycerol 3-phosphate) by esterifying an acyl-group to the sn-2 position of the glycerol backbone. PA is then transferred to the inner mitochondrial membrane to continue cardiolipin synthesis. Fourth, magnesium-dependent phosphatidate cytidylyltransferase catalyzes the conversion of PA into CDP-diacylglycerol. Fifth, CDP-diacylglycerol--glycerol-3-phosphate 3-phosphatidyltransferase synthesizes phosphatidylglycerophosphate (PGP). Sixth, phosphatidylglycerophosphatase and protein-tyrosine phosphatase dephosphorylates PGP to form phosphatidylglycerol (PG). Last, cardiolipin synthase catalyzes the synthesis of cardiolipin by transferring a phosphatidyl group from a second CDP-diacylglycerol to PG. It requires a divalent metal cation cofactor.

References:
PMID 16678169, PMID 21173190, PMID 22409430, PMID 16460752, PMID 24549054, PMID 7772607, PMID 14702039, PMID 17974005